Beta oxidation of even-chain fatty acids (peroxisomal) in Homo sapiens
Subsystem of MDAMB_231 (SysBioChalmers/EnzymeConstrained_humanModels), a genome-scale metabolic model of Homo sapiens. It holds 49 reactions and 9 genes.

1. HMR 3053
   12,15,18,21-tetracosatetraenoyl-CoA + 11 CoA + 11 H2O + 11 NAD+ + 7 O2 → 12 acetyl-CoA + 11 H+ + 7 H2O2 + 11 NADH  (peroxisome)

2. Acyl Coenzyme A Oxidase, EC 1.3.3.6
   hexacosanoyl-CoA + O2 → (2E)-hexacosenoyl-CoA + H2O2  (peroxisome)
   Genes: ACOX3 or ACOX1
   Evidence: PMID 7876265, 17458872

3. Enoyl Coenzyme A Hydratase, EC 4.2.1.17
   (2E)-hexacosenoyl-CoA + H2O → 3-hydroxyhexacosanoyl-CoA  (peroxisome)
   Genes: HADHA and EHHADH and ECI1 and ECI2
   Evidence: PMID 16385454, 8902629, 9089413

4. 3-Hydroxyacyl Coenzyme A Dehydrogenase, EC 1.1.1.35, 1.1.1.211
   3-hydroxyhexacosanoyl-CoA + NAD+ → 3-oxohexacosanoyl-CoA + H+ + NADH  (peroxisome)
   Genes: ACAA1 and EHHADH and HSD17B4
   Evidence: PMID 16385454, 8902629, 9089413

5. HMR_3060, EC 2.3.1.16
   3-oxohexacosanoyl-CoA + CoA → acetyl-CoA + tetracosanoyl-CoA  (peroxisome)
   Genes: ACAA1 and MYO5B
   Evidence: PMID 1679347

6. Acyl Coenzyme A Oxidase, EC 1.3.3.6
   O2 + tetracosanoyl-CoA → (2E)-tetracosenoyl-CoA + H2O2  (peroxisome)
   Genes: ACOX3 or ACOX1

7. Enoyl Coenzyme A Hydratase, EC 4.2.1.17
   (2E)-tetracosenoyl-CoA + H2O → 3-hydroxytetracosanoyl-CoA  (peroxisome)
   Genes: HADHA and EHHADH and ECI1 and ECI2

8. 3-Hydroxyacyl Coenzyme A Dehydrogenase, EC 1.1.1.35, 1.1.1.211
   3-hydroxytetracosanoyl-CoA + NAD+ → 3-oxotetracosanoyl-CoA + H+ + NADH  (peroxisome)
   Genes: ACAA1 and EHHADH and HSD17B4

9. Acetyl Coenzyme A C-Acyltransferase, EC 2.3.1.16
   3-oxotetracosanoyl-CoA + CoA → acetyl-CoA + docosanoyl-CoA  (peroxisome)
   Genes: ACAA1 and MYO5B

10. Acyl Coenzyme A Oxidase, EC 1.3.3.6
   docosanoyl-CoA + O2 → (2E)-docosenoyl-CoA + H2O2  (peroxisome)
   Genes: ACOX3 or ACOX1

11. Enoyl Coenzyme A Hydratase, EC 4.2.1.17
   (2E)-docosenoyl-CoA + H2O → 3-hydroxydocosanoyl-CoA  (peroxisome)
   Genes: HADHA and EHHADH and ECI1 and ECI2

12. 3-Hydroxyacyl Coenzyme A Dehydrogenase, EC 1.1.1.35, 1.1.1.211
   3-hydroxydocosanoyl-CoA + NAD+ → 3-oxodocosanoyl-CoA + H+ + NADH  (peroxisome)
   Genes: ACAA1 and EHHADH and HSD17B4

13. Acetyl Coenzyme A C-Acyltransferase, EC 2.3.1.16
   3-oxodocosanoyl-CoA + CoA → acetyl-CoA + eicosanoyl-CoA  (peroxisome)
   Genes: ACAA1 and MYO5B

14. Acyl Coenzyme A Oxidase, EC 1.3.3.6
   eicosanoyl-CoA + O2 → (2E)-eicosenoyl-CoA + H2O2  (peroxisome)
   Genes: ACOX3 or ACOX1

15. Enoyl Coenzyme A Hydratase, EC 4.2.1.17
   (2E)-eicosenoyl-CoA + H2O → 3-hydroxyeicosanoyl-CoA  (peroxisome)
   Genes: HADHA and EHHADH and ECI1 and ECI2

16. 3-Hydroxyacyl Coenzyme A Dehydrogenase, EC 1.1.1.35, 1.1.1.211
   3-hydroxyeicosanoyl-CoA + NAD+ → 3-oxoeicosanoyl-CoA + H+ + NADH  (peroxisome)
   Genes: ACAA1 and EHHADH and HSD17B4

17. Acetyl Coenzyme A C-Acyltransferase, EC 2.3.1.16
   3-oxoeicosanoyl-CoA + CoA → acetyl-CoA + stearoyl-CoA  (peroxisome)
   Genes: ACAA1 and MYO5B

18. HMR_3074, EC 1.3.3.6
   O2 + stearoyl-CoA → (2E)-octadecenoyl-CoA + H2O2  (peroxisome)
   Genes: ACOX3 or ACOX1

19. Enoyl Coenzyme A Hydratase, EC 4.2.1.17
   (2E)-octadecenoyl-CoA + H2O → 3-hydroxyoctadecanoyl-CoA  (peroxisome)
   Genes: HADHA and EHHADH and ECI1 and ECI2

20. 3-Hydroxyacyl Coenzyme A Dehydrogenase, EC 1.1.1.35, 1.1.1.211
   3-hydroxyoctadecanoyl-CoA + NAD+ → 3-oxooctadecanoyl-CoA + H+ + NADH  (peroxisome)
   Genes: ACAA1 and EHHADH and HSD17B4

21. HMR_3077, EC 2.3.1.16
   3-oxooctadecanoyl-CoA + CoA → acetyl-CoA + palmitoyl-CoA  (peroxisome)
   Genes: ACAA1 and MYO5B

22. HMR_3078, EC 1.3.3.6
   O2 + palmitoyl-CoA → (2E)-hexadecenoyl-CoA + H2O2  (peroxisome)
   Genes: ACOX3 or ACOX1
   Evidence: PMID 17603022, 6240978, 7876265

23. HMR_3079, EC 4.2.1.17
   (2E)-hexadecenoyl-CoA + H2O → (S)-3-hydroxyhexadecanoyl-CoA  (peroxisome)
   Genes: HADHA and EHHADH and ECI1 and ECI2
   Evidence: PMID 8012501, 8188243

24. HMR_3080, EC 1.1.1.35, 1.1.1.211
   (S)-3-hydroxyhexadecanoyl-CoA + NAD+ → 3-oxopalmitoyl-CoA + H+ + NADH  (peroxisome)
   Genes: ACAA1 and EHHADH and HSD17B4
   Evidence: PMID 10231530, 10329704, 1550553, 1651711, 7150615, 8188243, 8687463, 9553139

25. HMR_3081, EC 2.3.1.16
   3-oxopalmitoyl-CoA + CoA → acetyl-CoA + myristoyl-CoA  (peroxisome)
   Genes: ACAA1 and MYO5B
   Evidence: PMID 10706581, 1121274, 1679347, 3194209, 6378901, 8241273

26. HMR_3082, EC 1.3.3.6
   myristoyl-CoA + O2 → (2E)-tetradecenoyl-CoA + H2O2  (peroxisome)
   Genes: ACOX3 or ACOX1
   Evidence: PMID 17603022, 6240978, 7876265

27. HMR_3083, EC 4.2.1.17
   (2E)-tetradecenoyl-CoA + H2O → (S)-3-hydroxytetradecanoyl-CoA  (peroxisome)
   Genes: HADHA and EHHADH and ECI1 and ECI2
   Evidence: PMID 8012501, 8188243

28. HMR_3084, EC 1.1.1.35, 1.1.1.211
   (S)-3-hydroxytetradecanoyl-CoA + NAD+ → 3-oxotetradecanoyl-CoA + H+ + NADH  (peroxisome)
   Genes: ACAA1 and EHHADH and HSD17B4
   Evidence: PMID 10231530, 10329704, 1550553, 1651711, 7150615, 8188243, 8687463, 9553139

29. HMR_3085, EC 2.3.1.16
   3-oxotetradecanoyl-CoA + CoA → acetyl-CoA + lauroyl-CoA  (peroxisome)
   Genes: ACAA1 and MYO5B
   Evidence: PMID 1121274, 1679347, 3194209, 6378901, 8241273

30. HMR_3086, EC 1.3.3.6
   lauroyl-CoA + O2 → (2E)-dodecenoyl-CoA + H2O2  (peroxisome)
   Genes: ACOX3 or ACOX1
   Evidence: PMID 17603022, 6240978, 7876265

31. HMR_3087, EC 4.2.1.17
   (2E)-dodecenoyl-CoA + H2O → (S)-3-hydroxydodecanoyl-CoA  (peroxisome)
   Genes: HADHA and EHHADH and ECI1 and ECI2
   Evidence: PMID 8012501, 8188243

32. HMR_3088, EC 1.1.1.35, 1.1.1.211
   (S)-3-hydroxydodecanoyl-CoA + NAD+ → 3-oxododecanoyl-CoA + H+ + NADH  (peroxisome)
   Genes: ACAA1 and EHHADH and HSD17B4
   Evidence: PMID 10231530, 10329704, 1550553, 1651711, 7150615, 8188243, 8687463, 9553139

33. HMR_3089, EC 2.3.1.16
   3-oxododecanoyl-CoA + CoA → acetyl-CoA + decanoyl-CoA  (peroxisome)
   Genes: ACAA1 and MYO5B
   Evidence: PMID 1121274, 1679347, 3194209, 6378901, 8241273

34. HMR_3090, EC 1.3.3.6
   decanoyl-CoA + O2 → (2E)-decenoyl-CoA + H2O2  (peroxisome)
   Genes: ACOX3 or ACOX1
   Evidence: PMID 17603022, 6240978, 7876265

35. HMR_3091, EC 4.2.1.17
   (2E)-decenoyl-CoA + H2O → (S)-hydroxydecanoyl-CoA  (peroxisome)
   Genes: HADHA and EHHADH and ECI1 and ECI2
   Evidence: PMID 8012501, 8188243

36. HMR_3092, EC 1.1.1.35, 1.1.1.211
   (S)-hydroxydecanoyl-CoA + NAD+ → 3-oxodecanoyl-CoA + H+ + NADH  (peroxisome)
   Genes: ACAA1 and EHHADH and HSD17B4
   Evidence: PMID 10231530, 10329704, 1550553, 1651711, 7150615, 8188243, 8687463, 9553139

37. HMR_3093, EC 2.3.1.16
   3-oxodecanoyl-CoA + CoA → acetyl-CoA + octanoyl-CoA  (peroxisome)
   Genes: ACAA1 and MYO5B
   Evidence: PMID 1121274, 1679347, 3194209, 6378901, 8241273

38. Acyl Coenzyme A Oxidase, EC 1.3.3.6
   O2 + octanoyl-CoA → (2E)-octenoyl-CoA + H2O2  (peroxisome)
   Genes: ACOX3 or ACOX1
   Evidence: PMID 13295225, 3597357

39. Enoyl Coenzyme A Hydratase, EC 4.2.1.17
   (2E)-octenoyl-CoA + H2O → (S)-hydroxyoctanoyl-CoA  (peroxisome)
   Genes: HADHA and EHHADH and ECI1 and ECI2
   Evidence: PMID 8012501, 8188243, 13295248

40. 3-Hydroxyacyl Coenzyme A Dehydrogenase, EC 1.1.1.35, 1.1.1.211
   (S)-hydroxyoctanoyl-CoA + NAD+ → 3-oxooctanoyl-CoA + H+ + NADH  (peroxisome)
   Genes: ACAA1 and EHHADH and HSD17B4
   Evidence: PMID 10231530, 10329704, 1550553, 1651711, 7150615, 8188243, 8687463, 9553139

41. Acetyl Coenzyme A C-Acyltransferase, EC 2.3.1.16
   3-oxooctanoyl-CoA + CoA → acetyl-CoA + hexanoyl-CoA  (peroxisome)
   Genes: ACAA1 and MYO5B
   Evidence: PMID 1121274, 1679347, 3194209, 6378901, 8241273, 1550553

42. Acyl Coenzyme A Oxidase, EC 1.3.3.6
   hexanoyl-CoA + O2 → (2E)-hexenoyl-CoA + H2O2  (peroxisome)
   Genes: ACOX3 or ACOX1
   Evidence: PMID 13295225, 3597357

43. Enoyl Coenzyme A Hydratase, EC 4.2.1.17
   (2E)-hexenoyl-CoA + H2O → (S)-hydroxyhexanoyl-CoA  (peroxisome)
   Genes: HADHA and EHHADH and ECI1 and ECI2
   Evidence: PMID 8012501, 8188243

44. 3-Hydroxyacyl Coenzyme A Dehydrogenase, EC 1.1.1.35, 1.1.1.211
   (S)-hydroxyhexanoyl-CoA + NAD+ → 3-oxohexanoyl-CoA + H+ + NADH  (peroxisome)
   Genes: ACAA1 and EHHADH and HSD17B4
   Evidence: PMID 10231530, 10329704, 1550553, 1651711, 7150615, 8188243, 8687463, 9553139

45. Acetyl Coenzyme A C-Acyltransferase, EC 2.3.1.16
   3-oxohexanoyl-CoA + CoA → acetyl-CoA + butyryl-CoA  (peroxisome)
   Genes: ACAA1 and MYO5B
   Evidence: PMID 10806397, 1121274, 1679347, 1735445, 1979337, 2048733, 3194209, 6378901, 8241273, 1550553

46. Acyl Coenzyme A Oxidase, EC 1.3.3.6
   butyryl-CoA + O2 → crotonyl-CoA + H2O2  (peroxisome)
   Genes: ACOX3 or ACOX1
   Evidence: PMID 13295225, 3597357

47. HMR_3103, EC 4.2.1.17
   crotonyl-CoA + H2O → (S)-3-hydroxybutyryl-CoA  (peroxisome)
   Genes: HADHA and EHHADH and ECI1 and ECI2
   Evidence: PMID 1735445, 8012501, 8188243, 13295248

48. HMR_3104, EC 1.1.1.35, 1.1.1.211
   (S)-3-hydroxybutyryl-CoA + NAD+ → acetoacetyl-CoA + H+ + NADH  (peroxisome)
   Genes: ACAA1 and EHHADH and HSD17B4
   Evidence: PMID 10231530, 10329704, 1651711, 1735445, 6773478, 7150615, 8188243, 8687463, 9553139

49. HMR 3055
   (9Z,12Z,15Z,18Z)-tetracosatetraenoyl-CoA + 11 CoA + 11 H2O + 11 NAD+ + 11 O2 → 12 acetyl-CoA + 3 H+ + 11 H2O2 + 11 NADH  (peroxisome)